Ubiquinone and other terpenoid-quinone biosynthesis in an organism or community that the file does not name
Subsystem of Model Exported from COBRA Toolbox (emilpaulitz/PCM), a genome-scale metabolic model of an organism or community that the file does not name. It holds 23 reactions and 7 genes.

- Homogentisate + [PR010401] Phytyl_diphosphate => Diphosphate, Pyrophosphate + 2-Methyl-6-phytylquinol + CO2, carbon dioxide in the chloroplast. phytyl-diphosphate:homogentisate phytyltransferase (decarboxylating), encoded by ATShahdara_2G18460. Imported from aragem model, gpr from Uniprot
- 2-Methyl-6-phytylquinol + S-Adenosylmethionine => H+, proton + 2,3-Dimethyl-5-phytylquinol + Adenosylhomocysteine in the chloroplast. S-adenosyl-L-methionine:2-methyl-6-phytyl-1,4-benzoquinol C3-methyltransferase, encoded by ATShahdara_3G58610.
- 2 H+, proton + Chorismate => Isochorismate in the chloroplast. chorismate hydroxymutase, encoded by ATShahdara_1G66940.
- Isochorismate => 2 H+, proton + Chorismate in the chloroplast. chorismate hydroxymutase (reversible), encoded by ATShahdara_1G66940.
- Adenosine 5-triphosphate + 3 H+, proton + 2-Succinylbenzoate + CoA => Adenosine 5-monophosphate + Diphosphate, Pyrophosphate + 2-Succinylbenzoyl-CoA in the chloroplast. O-succinylbenzoate:CoA ligase (AMP-forming), no gene assigned. Imported from aragem model, gpr from Uniprot
- 2-Succinylbenzoyl-CoA => H2O, water + 1,4-Dihydroxy-2-naphthoyl-CoA in the chloroplast. 4-(2-carboxyphenyl)-4-oxobutanoyl-CoA dehydratase (cyclizing), no gene assigned. Evidence and GPR from Uniprot or BRENDA
- H+, proton + Phylloquinol + Adenosylhomocysteine => Demethylphylloquinol + S-Adenosylmethionine in the chloroplast. S-adenosyl-L-methionine:2-phytyl-1,4-naphthoquinol C-methyltransferase (reversible), encoded by ATShahdara_1G31700.
- Demethylphylloquinol + S-Adenosylmethionine => H+, proton + Phylloquinol + Adenosylhomocysteine in the chloroplast. S-adenosyl-L-methionine:2-phytyl-1,4-naphthoquinol C-methyltransferase, encoded by ATShahdara_1G31700.
- H+, proton + 2,3-Dimethyl-5-phytylquinol + Adenosylhomocysteine => 2-Methyl-6-phytylquinol + S-Adenosylmethionine in the chloroplast. S-adenosyl-L-methionine:2-methyl-6-phytyl-1,4-benzoquinol C3-methyltransferase (reversible), encoded by ATShahdara_3G58610.
- 2-Methyl-6-phytylquinol => delta-Tocopherol in the chloroplast. delta-tocopherol lyase (decyclizing), encoded by ATShahdara_4G39730.
- delta-Tocopherol => 2-Methyl-6-phytylquinol in the chloroplast. delta-tocopherol lyase (decyclizing) (reversible), encoded by ATShahdara_4G39730.
- delta-Tocopherol + S-Adenosylmethionine => H+, proton + beta-Tocopherol + Adenosylhomocysteine in the chloroplast. S-adenosyl-L-methionine:delta-tocopherol 5-O-methyltransferase, encoded by ATShahdara_1G57810. Imported from aragem model, gpr from Uniprot
- alpha-Ketoglutarate, 2-Oxoglutarate + 2 H+, proton + Isochorismate => 2-Succinyl-5-enolpyruvyl-6-hydroxy-3-cyclohexene-1-carboxylate + CO2, carbon dioxide in the chloroplast. 2-succinyl-5-enolpyruvyl-6-hydroxy-3-cyclohexene-1-carboxylate synthase, no gene assigned. Imported from aragem model, gpr from Uniprot
- 2-Succinyl-5-enolpyruvyl-6-hydroxy-3-cyclohexene-1-carboxylate => Pyruvate + H+, proton + (1R,6R)-6-Hydroxy-2-succinylcyclohexa-2,4-diene-1-carboxylate in the chloroplast. 2-succinyl-6-hydroxy-2,4-cyclohexadiene-1-carboxylate synthase, no gene assigned. Imported from aragem model, gpr from Uniprot
- H+, proton + 6-Geranylgeranyl-2,3-dimethylbenzene-1,4-diol + Adenosylhomocysteine => 6-Geranylgeranyl-2-methylbenzene-1,4-diol + S-Adenosylmethionine in the chloroplast. S-adenosyl-L-methionine:6-geranylgeranyl-2-methylbenzene-1,4-diol C3-methyltransferase (reversible), encoded by ATShahdara_3G58610.
- 6-Geranylgeranyl-2-methylbenzene-1,4-diol + S-Adenosylmethionine => H+, proton + 6-Geranylgeranyl-2,3-dimethylbenzene-1,4-diol + Adenosylhomocysteine in the chloroplast. S-adenosyl-L-methionine:6-geranylgeranyl-2-methylbenzene-1,4-diol C3-methyltransferase, encoded by ATShahdara_3G58610.
- NADPH + H+, proton + 2-Phytyl-1,4-naphthoquinone => NADP+ + Demethylphylloquinol in the chloroplast. NADPH:demethylphylloquinone oxidoreductase, encoded by ATShahdara_5G17440.
- NADP+ + Demethylphylloquinol => NADPH + H+, proton + 2-Phytyl-1,4-naphthoquinone in the chloroplast. NADPH:demethylphylloquinone oxidoreductase (reversible), encoded by ATShahdara_5G17440.
- gamma-Tocopherol + S-Adenosylmethionine => H+, proton + alpha-Tocopherol + Adenosylhomocysteine in the chloroplast. S-adenosyl-L-methionine:gamma-tocopherol 5-O-methyltransferase, encoded by ATShahdara_1G57810. Imported from aragem model, gpr from Uniprot
- (1R,6R)-6-Hydroxy-2-succinylcyclohexa-2,4-diene-1-carboxylate => H2O, water + 2-Succinylbenzoate in the chloroplast. (1R,6R)-6-hydroxy-2-succinylcyclohexa-2,4-diene-1-carboxylate hydrolyase (2-succinylbenzoate-forming), no gene assigned. Imported from aragem model, gpr from Uniprot
- 2,3-Dimethyl-5-phytylquinol => gamma-Tocopherol in the chloroplast. gamma-tocopherol lyase (decyclizing), encoded by ATShahdara_4G39730.
- gamma-Tocopherol => 2,3-Dimethyl-5-phytylquinol in the chloroplast. gamma-tocopherol lyase (decyclizing) (reversible), encoded by ATShahdara_4G39730.
- [PR010401] Phytyl_diphosphate + 2-Carboxy-1,4-naphthoquinone => Diphosphate, Pyrophosphate + 2-Phytyl-1,4-naphthoquinone + CO2, carbon dioxide in the chloroplast. phytyl-diphosphate:2-carboxy-1,4-naphthoquinone phytyltransferase, no gene assigned. Evidence and GPR from Uniprot or BRENDA

Genes: ATShahdara_1G66940, ATShahdara_1G31700, ATShahdara_1G57810, ATShahdara_2G18460, ATShahdara_3G58610, ATShahdara_4G39730, ATShahdara_5G17440